Streptomycin biosynthesis in Lactiplantibacillus plantarum
Subsystem of Lactobacillus plantarum strain RI-510 (Tjmoutinho/Lactobacillus), a genome-scale metabolic model of Lactiplantibacillus plantarum. It holds 7 reactions and 8 genes.
The model file names no subsystems; reactions are grouped by the subsystem or pathway that their identifiers have in BiGG, VMH, KEGG or MetaCyc, so a group may be only a fragment of its pathway.

- Glucose-1-phosphate + TTP <-> PPi + dTDPglucose in the cytosol. dTTP:alpha-D-glucose-1-phosphate thymidylyltransferase (EC 2.7.7.24), encoded by 1590_._373_._peg_._2569.
- dTDPglucose -> H2O + dTDP-4-oxo-6-deoxy-D-glucose in the cytosol. dTDPglucose 4,6-hydro-lyase (EC 4.2.1.46), encoded by 1590_._373_._peg_._2566.
- dTDP-4-oxo-6-deoxy-D-glucose <-> dTDP-4-oxo-L-rhamnose in the cytosol. dTDP-4-dehydro-6-deoxy-D-glucose 3,5-epimerase (EC 5.1.3.13), encoded by 1590_._373_._peg_._2567.
- NADP + dTDP-rhamnose <-> NADPH + H+ + dTDP-4-oxo-L-rhamnose in the cytosol. dTDP-6-deoxy-L-mannose:NADP+ 4-oxidoreductase (EC 1.1.1.133), encoded by 1590_._373_._peg_._2565 or 1590_._373_._peg_._2565.
- H2O + Inositol 3-phosphate -> Phosphate + L-Inositol in the cytosol. 1D-myo-Inositol 3-phosphate phosphohydrolase (EC 3.1.3.25), encoded by 1590_._373_._peg_._484.
- ATP + Streptomycin <-> ADP + Streptomycin 6-phosphate in the cytosol. ATP:streptomycin 6-phosphotransferase (EC 2.7.1.72), encoded by 1590_._373_._peg_._20 or 1590_._373_._peg_._2157.
- ATP + D-Glucose <-> ADP + H+ + D-glucose-6-phosphate in the cytosol. ATP:D-glucose 6-phosphotransferase (EC 2.7.1.1, 2.7.1.2), encoded by 1590_._373_._peg_._3101.